One subsystem of EMBL GEMs Acaricomes phytoseiuli DSM 14247, a genome-scale metabolic model of Acaricomes phytoseiuli DSM 14247: 15 reactions and 9 genes.
The model file names no subsystems; reactions are grouped by the subsystem or pathway that their identifiers have in BiGG, VMH, KEGG or MetaCyc, so a group may be only a fragment of its pathway.

1. Homoserine O trans acetylase, EC 2.3.1.31
   Acetyl-CoA + L-Homoserine ⇌ CoA + O Acetyl L homoserine  (cytosol)
   Genes: WP_083906550.1

2. O acetylhomoserine  thiol  lyase, EC 2.5.1.49
   Hydrogen sulfide + O Acetyl L homoserine → Acetate + H+ + L-Homocysteine  (cytosol)

3. Adenosylhomocysteinase, EC 3.3.1.1
   S-Adenosyl-L-homocysteine + H2O ⇌ Adenosine + L-Homocysteine  (cytosol)
   Genes: WP_018134913.1

4. Cystathionine beta synthase, EC 4.2.1.22
   L-Homocysteine + L-Serine → L-Cystathionine + H2O  (cytosol)
   Genes: WP_018134631.1

5. Cystathionine g lyase, EC 4.4.1.1
   L-Cystathionine + H2O → 2-Oxobutanoate + L-Cysteine + Ammonium  (cytosol)

6. O-succinylhomoserine lyase (L-cysteine), EC 2.5.1.48
   L-Cysteine + O-Succinyl-L-homoserine → L-Cystathionine + H+ + Succinate  (cytosol)
   Genes: WP_018134630.1 and WP_018135260.1

7. Homocysteine S-methyltransferase, EC 2.1.1.10
   S-Adenosyl-L-methionine + L-Homocysteine → S-Adenosyl-L-homocysteine + H+ + L-Methionine  (cytosol)
   Genes: WP_018134460.1

8. Cytosine 5 methyltransferase, EC 2.1.1.37
   S-Adenosyl-L-methionine + Cytosine ⇌ S-Adenosyl-L-homocysteine + H+ + 5-Methylcytosine  (cytosol)

9. Methionine adenosyltransferase, EC 2.5.1.6
   ATP + H2O + L-Methionine → S-Adenosyl-L-methionine + Phosphate + Diphosphate  (cytosol)
   Genes: WP_018135665.1

10. Methionine oxidation (spontaneous)
   Hydrogen peroxide + L-Methionine → H2O + L-Methionine Sulfoxide  (cytosol)
   Genes: none (spontaneous)

11. L-methionine-S-oxide reductase, EC 1.8.4.14
   L-Methionine Sulfoxide + Reduced thioredoxin → H2O + L-Methionine + Oxidized thioredoxin  (cytosol)
   Genes: WP_026174477.1

12. Methionine oxidation 2 (spontaneous)
   Hydrogen peroxide + L-Methionine → H2O + L-methionine-R-sulfoxide  (cytosol)
   Genes: none (spontaneous)

13. L-methionine-R-sulfoxide reductase, EC 1.8.4.14
   L-methionine-R-sulfoxide + Reduced thioredoxin → H2O + L-Methionine + Oxidized thioredoxin  (cytosol)
   Genes: WP_018135144.1 or WP_026174477.1

14. Homoserine O-succinyltransferase, EC 2.3.1.46
   L-Homoserine + Succinyl-CoA → CoA + O-Succinyl-L-homoserine  (cytosol)

15. O succinylhomoserine lyase  elimination   reversible, EC 4.2.99.9
   H2O + O-Succinyl-L-homoserine → 2-Oxobutanoate + H+ + Ammonium + Succinate  (cytosol)
   Genes: WP_018134630.1 and WP_018135260.1

Subsystem: Methionine Metabolism